pyrimidine deoxyribonucleotide phosphorylation in an organism or community that the file does not name
Subsystem of UTI89 (PaulineGHG/aucomana), a genome-scale metabolic model of an organism or community that the file does not name. It holds 4 reactions and 6 genes.

reaction | equation | compartment | EC | gene rule | PMID
DTMPKI-RXN: putative thymidylate kinase | ATP + dTMP → ADP + dTDP | cytosol | - | (UTI89_C1204) or (UTI89_C1225) or (UTI89_C1168) or (UTI89_C1224) | -
DTDPKIN-RXN: nucleoside diphosphate kinase | dTDP + ATP → dTTP + ADP | cytosol | - | UTI89_C2840 | -
RXN-7913: cytidylate kinase | ATP + dCMP → ADP + dCDP | cytosol | - | UTI89_C0981 | -
DCDPKIN-RXN: nucleoside diphosphate kinase | dCDP + ATP → dCTP + ADP | cytosol | - | UTI89_C2840 | -

Genes: UTI89_C2840, UTI89_C1204, UTI89_C1225, UTI89_C1168, UTI89_C1224, UTI89_C0981